Cardiolipin Biosynthesis CL(18:1(9Z)/20:3(11Z,14Z,17Z)/16:1(9Z)/18:2(9Z,12Z)) (PW217065)

Organism: Homo sapiens
Category: Metabolic

Reactions among these elements
1. Dihydroxyacetone phosphate + NADH => Glycerol 3-phosphate + NAD; enzyme: Glycerol-3-phosphate dehydrogenase [NAD(+)], cytoplasmic (GPD1)
2. Oleoyl-CoA + Glycerol 3-phosphate => Coenzyme A + LysoPA(18:1(9Z)/0:0); enzyme: Glycerol-3-phosphate acyltransferase (GPAM), glycerol-3-phosphate acyltransferase

Proteins
Glycerol-3-phosphate dehydrogenase [NAD(+)], cytoplasmic (GPD1, P21695); 1-Acyl-sn-glycerol-3-phosphate acyltransferase epsilon (AGPAT5, Q9NUQ2); Phosphatidate cytidylyltransferase 2 (CDS2, O95674); CDP-diacylglycerol--glycerol-3-phosphate 3-phosphatidyltransferase, mitochondrial (PGS1, Q32NB8); Phosphatidylglycerophosphatase and protein-tyrosine phosphatase 1 (PTPMT1, Q8WUK0); Cardiolipin synthase (CRLS1, Q9UJA2); Glycerol-3-phosphate acyltransferase

Genes in the diagram
GPAM

Metabolites
CDP-DG(16:1(9Z)/18:2(9Z,12Z)); Coenzyme A; Cytidine monophosphate; Cytidine triphosphate; Dihydroxyacetone phosphate; Eicosatrienoyl-CoA; Glycerol 3-phosphate; Hydrogen Ion; LysoPA(18:1(9Z)/0:0); NAD; NADH; Oleoyl-CoA; PG(16:0/16:0); Phosphate; Pyrophosphate; Water

Description
Cardiolipin (CL) is an important component of the inner mitochondrial membrane where it constitutes about 20% of the total lipid composition. It is essential for the optimal function of numerous enzymes that are involved in mitochondrial energy metabolism (Wikipedia). Cardiolipin biosynthesis occurs mainly in the mitochondria, but there also exists an alternative synthesis route for CDP-diacylglycerol that takes place in the endoplasmic reticulum. This second route may supplement this pathway. All membrane-localized enzymes are coloured dark green in the image. First, dihydroxyacetone phosphate (or glycerone phosphate) from glycolysis is used by the cytosolic enzyme glycerol-3-phosphate dehydrogenase [NAD(+)] to synthesize sn-glycerol 3-phosphate. Second, the mitochondrial outer membrane enzyme glycerol-3-phosphate acyltransferase esterifies an acyl-group to the sn-1 position of sn-glycerol 3-phosphate to form 1-acyl-sn-glycerol 3-phosphate (lysophosphatidic acid or LPA). Third, the enzyme 1-acyl-sn-glycerol-3-phosphate acyltransferase converts LPA into phosphatidic acid (PA or 1,2-diacyl-sn-glycerol 3-phosphate) by esterifying an acyl-group to the sn-2 position of the glycerol backbone. PA is then transferred to the inner mitochondrial membrane to continue cardiolipin synthesis. Fourth, magnesium-dependent phosphatidate cytidylyltransferase catalyzes the conversion of PA into CDP-diacylglycerol. Fifth, CDP-diacylglycerol--glycerol-3-phosphate 3-phosphatidyltransferase synthesizes phosphatidylglycerophosphate (PGP). Sixth, phosphatidylglycerophosphatase and protein-tyrosine phosphatase dephosphorylates PGP to form phosphatidylglycerol (PG). Last, cardiolipin synthase catalyzes the synthesis of cardiolipin by transferring a phosphatidyl group from a second CDP-diacylglycerol to PG. It requires a divalent metal cation cofactor.

References
PMID 16678169, PMID 21173190, PMID 22409430, PMID 16460752